Respiration in Lachnospiraceae bacterium 2 1 46FAA
Subsystem of AGORA2 Lachnospiraceae bacterium 2 1 46FAA, a genome-scale metabolic model of Lachnospiraceae bacterium 2 1 46FAA, version 2.01. It holds 4 reactions and 8 genes.
Reactions are grouped by the subsystem they have in other AGORA2 strains.

reaction | equation | compartment | EC | gene rule | PMID
ATPS4: ATP synthase (four protons for one ATP) | ADP [cytoplasm] + 4 H+ [extracellular] + phosphate [cytoplasm] → ATP [cytoplasm] + H2O [cytoplasm] + 3 H+ [cytoplasm] | several | 3.6.3.14 | Lachnospiraceae_bacterium_2_1_46FAA__.RAST.CDS.2018 and unknown genes and Lachnospiraceae_bacterium_2_1_46FAA__.RAST.CDS.2020 and unknown gene and Lachnospiraceae_bacterium_2_1_46FAA__.RAST.CDS.2022 and Lachnospiraceae_bacterium_2_1_46FAA__.RAST.CDS.2021 and Lachnospiraceae_bacterium_2_1_46FAA__.RAST.CDS.2019 | -
CYTBD: cytochrome oxidase bd (ubiquinol-8: 2 protons) | 2 H+ [cytoplasm] + 0.5 O2 [cytoplasm] + Ubiquinol-8 [cytoplasm] → H2O [cytoplasm] + 2 H+ [extracellular] + Ubiquinone-8 [cytoplasm] | several | 1.10.3.14 | unknown genes and Lachnospiraceae_bacterium_2_1_46FAA__.RAST.CDS.1893 and unknown genes | -
NTRIR2x: nitrite Reductase (NADH) | 5 H+ + 3 NADH + Nitrite → 2 H2O + 3 NAD+ + Ammonium | cytoplasm | 1.7.1.15 | Lachnospiraceae_bacterium_2_1_46FAA__.RAST.CDS.452 or Lachnospiraceae_bacterium_2_1_46FAA__.RAST.CDS.453 | -
NTRIR2y: Nitrite reductase (NADP) | 5 H+ + 3 NADPH + Nitrite → 2 H2O + 3 NADP+ + Ammonium | cytoplasm | 1.7.1.4 | Lachnospiraceae_bacterium_2_1_46FAA__.RAST.CDS.452 or Lachnospiraceae_bacterium_2_1_46FAA__.RAST.CDS.453 | -